One subsystem of Neuro SBML fbc format (chaplenf/microBiome-v2.1), a genome-scale metabolic model of an organism or community that the file does not name: 21 reactions and 17 genes.
The model file names no subsystems; reactions are grouped by the subsystem or pathway that their identifiers have in BiGG, VMH, KEGG or MetaCyc, so a group may be only a fragment of its pathway.

1. L-Arogenate hydro-lyase (decarboxylating), EC 4.2.1.51, 4.2.1.91
   H+ + Pretyrosine → H2O + CO2 + L-Phenylalanine  (cytosol)
   Genes: peg__SBML_DOT__323

2. L-arogenate:NAD+ oxidoreductase, EC 1.3.1.78, 1.3.1.79
   NADP + Pretyrosine ⇌ NADPH + CO2 + L-Tyrosine  (cytosol)
   Genes: peg__SBML_DOT__323

3. ATP:shikimate 3-phosphotransferase, EC 2.7.1.71
   ATP + Shikimate ⇌ ADP + 3-phosphoshikimate  (cytosol)
   Genes: peg__SBML_DOT__1896

4. Phosphoenolpyruvate:3-phosphoshikimate, EC 2.5.1.19
   Phosphoenolpyruvate + 3-phosphoshikimate ⇌ Phosphate + H+ + 5-O--1-Carboxyvinyl-3-phosphoshikimate  (cytosol)
   Genes: peg__SBML_DOT__1880

5. 5-O-(1-Carboxyvinyl)-3-phosphoshikimate phosphate-lyase, EC 4.2.3.5
   5-O--1-Carboxyvinyl-3-phosphoshikimate → Phosphate + H+ + Chorismate  (cytosol)
   Genes: peg__SBML_DOT__1798

6. Chorismate pyruvatemutase, EC 5.4.99.5
   Chorismate → Prephenate  (cytosol)
   Genes: peg__SBML_DOT__321

7. Prephenate:NAD+ oxidoreductase(decarboxylating), EC 1.3.1.12
   NADH_C21H27N7O14P2 + Prephenate → NADH + CO2 + p-hydroxyphenylpyruvate  (cytosol)
   Genes: peg__SBML_DOT__321

8. Prephenate hydro-lyase (decarboxylating), EC 4.2.1.51, 4.2.1.91
   H+ + Prephenate → H2O + CO2 + Phenylpyruvate  (cytosol)
   Genes: peg__SBML_DOT__321

9. L-Aspartate:2-oxoglutarate aminotransferase, EC 2.6.1.57, 2.6.1.78
   Oxaloacetate + Pretyrosine ⇌ L-Aspartate + Prephenate  (cytosol)
   Genes: peg__SBML_DOT__322

10. Chorismate pyruvate-lyase (amino-accepting), EC 4.1.3.27
   NH3 + Chorismate → H2O + Pyruvate + H+ + Anthranilate  (cytosol)
   Genes: peg__SBML_DOT__14 and peg__SBML_DOT__2053

11. N-(5-Phospho-D-ribosyl)anthranilate:pyrophosphate, EC 2.4.2.18
   Anthranilate + PRPP → PPi + N-5-phosphoribosyl-anthranilate  (cytosol)
   Genes: peg__SBML_DOT__13

12. N-(5-Phospho-beta-D-ribosyl)anthranilate ketol-isomerase, EC 5.3.1.24
   N-5-phosphoribosyl-anthranilate ⇌ 1-(2-carboxyphenylamino)-1-deoxyribulose 5-phosphate  (cytosol)
   Genes: peg__SBML_DOT__670

13. 1-(2-Carboxyphenylamino)-1-deoxy-D-ribulose-5-phosphate, EC 4.1.1.48
   H+ + 1-(2-carboxyphenylamino)-1-deoxyribulose 5-phosphate → H2O + CO2 + Indoleglycerol phosphate  (cytosol)
   Genes: peg__SBML_DOT__12

14. (1S,2R)-1-C-(indol-3-yl)glycerol 3-phosphate, EC 4.1.2.8, 4.2.1.20
   Indoleglycerol phosphate ⇌ Glyceraldehyde3-phosphate + indol  (cytosol)
   Genes: peg__SBML_DOT__672

15. L-Serine hydro-lyase (adding indoleglycerol-phosphate), EC 4.2.1.122, 4.2.1.20
   L-Serine + indol ⇌ H2O + L-Tryptophan  (cytosol)
   Genes: peg__SBML_DOT__671

16. Chorismate pyruvate-lyase (amino-accepting), EC 4.1.3.27
   L-Glutamine + Chorismate → Pyruvate + L-Glutamate + H+ + Anthranilate  (cytosol)
   Genes: peg__SBML_DOT__14 and peg__SBML_DOT__2053

17. L-arogenate:NAD+ oxidoreductase, EC 1.3.1.43, 1.3.1.79
   NADH_C21H27N7O14P2 + Pretyrosine → NADH + CO2 + L-Tyrosine  (cytosol)
   Genes: peg__SBML_DOT__323

18. Phosphoenolpyruvate:D-erythrose-4-phosphate, EC 2.5.1.54, 4.1.2.15
   H2O + Phosphoenolpyruvate + D-Erythrose4-phosphate → Phosphate + H+ + DAHP  (cytosol)
   Genes: peg__SBML_DOT__804

19. 2-Dehydro-3-deoxy-D-arabino-heptonate 7-phosphate phosphate-lyase, EC 4.2.3.4
   DAHP → Phosphate + H+ + 5-Dehydroquinate  (cytosol)
   Genes: peg__SBML_DOT__1897

20. 3-Dehydroquinate hydro-lyase, EC 4.2.1.10
   5-Dehydroquinate → H2O + 3-Dehydroshikimate  (cytosol)
   Genes: peg__SBML_DOT__631

21. Shikimate:NADP+ 5-oxidoreductase, EC 1.1.1.25, 1.1.1.282
   NADP + Shikimate ⇌ NADPH + H+ + 3-Dehydroshikimate  (cytosol)
   Genes: peg__SBML_DOT__1561

Subsystem: Phenylalanine, tyrosine and tryptophan biosynthesis